# Non-homologous end-joining - Neorhizobium sp. NCHU2750
KEGG pathway nen03450
Organism: Neorhizobium sp. NCHU2750 (Prokaryotes > Bacteria > Alphaproteobacteria > Neorhizobium)
Projected from a reference pathway through KEGG orthologs, so not all of it need apply to this organism.
Class: Genetic Information Processing > Replication and repair

Nonhomologous end joining (NHEJ) eliminates DNA double-strand breaks (DSBs) by direct ligation. NHEJ involves binding of the KU heterodimer to double-stranded DNA ends, recruitment of DNA-PKcs (MRX complex in yeast), processing of ends, and recruitment of the DNA ligase IV (LIG4)-XRCC4 complex, which brings about ligation. A recent study shows that bacteria accomplish NHEJ using just two proteins (Ku and DNA ligase), whereas eukaryotes require many factors. NHEJ repairs DSBs at all stages of the cell cycle, bringing about the ligation of two DNA DSBs without the need for sequence homology, and so is error-prone.

Genes
ku (NCHU2750_58320): DNA repair protein [K10979]
ku (NCHU2750_58330): DNA repair protein [K10979]
ku (NCHU2750_58920): DNA repair protein [K10979]
ku (NCHU2750_58930): DNA repair protein [K10979]
ku (NCHU2750_53730): DNA repair protein [K10979]
ku (NCHU2750_53750): DNA repair protein [K10979]
ligD (NCHU2750_58090): ATP-dependent DNA ligase [K01971; EC 6.5.1.1]
ligD (NCHU2750_58310): ATP-dependent DNA ligase [K01971; EC 6.5.1.1]
ligD (NCHU2750_53740): ATP-dependent DNA ligase [K01971; EC 6.5.1.1]
NCHU2750_53810: ATP-dependent DNA ligase [K01971; EC 6.5.1.1]
